MetaCyc:photorespiration III in an organism or community that the file does not name
Subsystem of Model Exported from COBRA Toolbox (emilpaulitz/PCM), a genome-scale metabolic model of an organism or community that the file does not name. It holds 6 reactions and 6 genes.

1. D-glycerate:NAD+ 2-oxidoreductase (R01388), EC 1.1.1.26, 1.1.1.29, 1.1.1.81
   NADH + Hydroxypyruvate + 0.447201 prot_standard → Glycerate + NAD+  (chloroplast)
   Note: Imported from aragem model, gpr from Uniprot

2. GCEA kinase (GCEAK_h), EC 2.7.1.31
   Adenosine 5-triphosphate + Glycerate + 0.334758 prot_G00182 → Adenosine 5-diphosphate + H+, proton + 3-Phosphoglycerate  (chloroplast)
   Genes: ATN13_1G72570

3. RuBisCO (RBO_h_EXP_1), EC 4.1.1.39
   O2, oxygen + Ribulose 1,5-bisphosphate + 3 rubisco carboxylation/oxygenation constraint + 1.14905 prot_G00254 + 3.0458 prot_G01606 → 2 H+, proton + 3-Phosphoglycerate + 2-Phosphoglycolate  (chloroplast)
   Genes: ATN13_CG10310 and ATN13_1G60070

4. 2-phosphoglycolate phosphohydrolase (R01334), EC 3.1.3.18
   H2O, water + 2-Phosphoglycolate + 0.0315868 prot_G01360 → Orthophosphate + Glycolate  (chloroplast)
   Genes: ATN13_5G37000

5. RuBisCO (RBO_h_EXP_2), EC 4.1.1.39
   O2, oxygen + Ribulose 1,5-bisphosphate + 3 rubisco carboxylation/oxygenation constraint + 1.15244 prot_G01301 + 3.0458 prot_G01606 → 2 H+, proton + 3-Phosphoglycerate + 2-Phosphoglycolate  (chloroplast)
   Genes: ATN13_CG10310 and ATN13_5G38350

6. RuBisCO (RBO_h_EXP_3), EC 4.1.1.39
   O2, oxygen + Ribulose 1,5-bisphosphate + 3 rubisco carboxylation/oxygenation constraint + 1.15257 prot_G01519 + 3.0458 prot_G01606 → 2 H+, proton + 3-Phosphoglycerate + 2-Phosphoglycolate  (chloroplast)
   Genes: ATN13_CG10310 and ATN13_5G38360

Genes: ATN13_1G72570, ATN13_5G37000, ATN13_CG10310, ATN13_1G60070, ATN13_5G38350, ATN13_5G38360